Tyrosine metabolism in Absiella dolichum (metagenomic species pangenome msp_0852)
Subsystem of Gut microbiome atlas model msp_0852, a genome-scale metabolic model of Absiella dolichum (metagenomic species pangenome msp_0852). It holds 4 reactions.
The model file names no subsystems; reactions are grouped by the subsystem or pathway that their identifiers have in BiGG, VMH, KEGG or MetaCyc, so a group may be only a fragment of its pathway.

1. rxn01203, EC 4.1.2.-
   2,4-Dihydroxyhept-2-enedioate → Pyruvate + 4-Oxobutanoate  (cytosol)

2. Gentisate:oxygen 1,2-oxidoreductase (decyclizing), EC 1.13.11.4
   O2 + Gentisate → H+ + Maleylpyruvate  (cytosol)

3. 4-Hydroxyphenylacetate:CoA ligase (AMP-forming), EC 6.2.1.30, 6.2.1.-
   ATP + CoA + H+ + 4-Hydroxyphenylacetate → PPi + AMP + 4-Hydroxyphenylacetyl-CoA  (cytosol)

4. 3,4-Dihydroxyphenylethyleneglycol:NAD+ oxidoreductase, EC 1.1.1.1
   NADH + H+ + 3,4-Dihydroxymandelaldehyde → NAD + 3,4-Dihydroxyphenylethyleneglycol  (cytosol)